One subsystem of EMBL GEMs Ramlibacter tataouinensis TTB310, a genome-scale metabolic model of Ramlibacter tataouinensis TTB310: 124 reactions and 45 genes.
The model file names no subsystems; reactions are grouped by the subsystem or pathway that their identifiers have in BiGG, VMH, KEGG or MetaCyc, so a group may be only a fragment of its pathway.

1. 3-oxoacyl-[acyl-carrier-protein] reductase (n-C4:0), EC 1.1.1.100
   Acetoacetyl-ACP + H+ + NADPH ⇌ (3R)-3-Hydroxyacyl-[acyl-carrier protein] + NADP+  (cytosol)
   Genes: WP_013899802.1 or WP_013901133.1 or WP_013901423.1 or WP_013902186.1 or WP_013903158.1

2. 3-hydroxyacyl-[acyl-carrier-protein] dehydratase (n-C4:0), EC 4.2.1.58
   (3R)-3-Hydroxyacyl-[acyl-carrier protein] → But-2-enoyl-[acyl-carrier protein] + H2O  (cytosol)
   Genes: WP_041675232.1

3. Enoyl-[acyl-carrier-protein] reductase (NADH) (n-C4:0), EC 2.3.1.-
   But-2-enoyl-[acyl-carrier protein] + H+ + NADH → Butyryl-ACP (n-C4:0ACP) + NAD+  (cytosol)
   Genes: WP_041675316.1

4. 3-oxoacyl-[acyl-carrier-protein] synthase (n-C6:0), EC 2.3.1.86
   Butyryl-ACP (n-C4:0ACP) + H+ + Malonyl-[acyl-carrier protein] → 3-Oxohexanoyl-[acyl-carrier protein] + Acyl carrier protein + CO2  (cytosol)
   Genes: WP_013902184.1 or WP_013902188.1 or WP_081466191.1

5. 3-oxoacyl-[acyl-carrier-protein] reductase (n-C6:0), EC 2.3.1.86
   3-Oxohexanoyl-[acyl-carrier protein] + H+ + NADPH ⇌ (R)-3-Hydroxyhexanoyl-[acyl-carrier protein] + NADP+  (cytosol)
   Genes: WP_013899802.1 or WP_013901133.1 or WP_013901423.1 or WP_013902186.1 or WP_013903158.1

6. 3-hydroxyacyl-[acyl-carrier-protein] dehydratase (n-C6:0), EC 4.2.1.59
   (R)-3-Hydroxyhexanoyl-[acyl-carrier protein] → H2O + Trans-Hex-2-enoyl-[acyl-carrier protein]  (cytosol)
   Genes: WP_041675232.1

7. Enoyl-[acyl-carrier-protein] reductase (NADH) (n-C6:0), EC 2.3.1.-
   H+ + NADH + Trans-Hex-2-enoyl-[acyl-carrier protein] → Hexanoyl-ACP (n-C6:0ACP) + NAD+  (cytosol)
   Genes: WP_041675316.1

8. 3-oxoacyl-[acyl-carrier-protein] synthase (n-C8:0), EC 2.3.1.86
   H+ + Hexanoyl-ACP (n-C6:0ACP) + Malonyl-[acyl-carrier protein] → 3-Oxooctanoyl-[acyl-carrier protein] + Acyl carrier protein + CO2  (cytosol)
   Genes: WP_013902184.1 or WP_013902188.1 or WP_081466191.1

9. 3-oxoacyl-[acyl-carrier-protein] reductase (n-C8:0), EC 2.3.1.86
   3-Oxooctanoyl-[acyl-carrier protein] + H+ + NADPH ⇌ (R)-3-Hydroxyoctanoyl-[acyl-carrier protein] + NADP+  (cytosol)
   Genes: WP_013899802.1 or WP_013901133.1 or WP_013901423.1 or WP_013902186.1 or WP_013903158.1

10. 3-hydroxyacyl-[acyl-carrier-protein] dehydratase (n-C8:0), EC 4.2.1.59
   (R)-3-Hydroxyoctanoyl-[acyl-carrier protein] → H2O + Trans-Oct-2-enoyl-[acyl-carrier protein]  (cytosol)
   Genes: WP_041675232.1

11. Enoyl-[acyl-carrier-protein] reductase (NADH) (n-C8:0), EC 2.3.1.-
   H+ + NADH + Trans-Oct-2-enoyl-[acyl-carrier protein] → NAD+ + Octanoyl-ACP (n-C8:0ACP)  (cytosol)
   Genes: WP_041675316.1

12. 3-oxoacyl-[acyl-carrier-protein] synthase (n-C10:0), EC 2.3.1.86
   H+ + Malonyl-[acyl-carrier protein] + Octanoyl-ACP (n-C8:0ACP) → 3-Oxodecanoyl-[acyl-carrier protein] + Acyl carrier protein + CO2  (cytosol)
   Genes: WP_013902184.1 or WP_013902188.1 or WP_081466191.1

13. 3-oxoacyl-[acyl-carrier-protein] reductase (n-C10:0), EC 2.3.1.86
   3-Oxodecanoyl-[acyl-carrier protein] + H+ + NADPH ⇌ (R)-3-Hydroxydecanoyl-[acyl-carrier protein] + NADP+  (cytosol)
   Genes: WP_013899802.1 or WP_013901133.1 or WP_013901423.1 or WP_013902186.1 or WP_013903158.1

14. 3-hydroxyacyl-[acyl-carrier-protein] dehydratase (n-C10:0), EC 4.2.1.59
   (R)-3-Hydroxydecanoyl-[acyl-carrier protein] → H2O + Trans-Dec-2-enoyl-[acyl-carrier protein]  (cytosol)
   Genes: WP_041675232.1

15. Enoyl-[acyl-carrier-protein] reductase (NADH) (n-C10:0), EC 2.3.1.-
   H+ + NADH + Trans-Dec-2-enoyl-[acyl-carrier protein] → Decanoyl-ACP (n-C10:0ACP) + NAD+  (cytosol)
   Genes: WP_041675316.1

16. 3-oxoacyl-[acyl-carrier-protein] synthase (n-C12:0), EC 2.3.1.86
   Decanoyl-ACP (n-C10:0ACP) + H+ + Malonyl-[acyl-carrier protein] → 3-Oxododecanoyl-[acyl-carrier protein] + Acyl carrier protein + CO2  (cytosol)
   Genes: WP_013902184.1 or WP_013902188.1 or WP_081466191.1

17. 3-oxoacyl-[acyl-carrier-protein] reductase (n-C12:0), EC 2.3.1.86
   3-Oxododecanoyl-[acyl-carrier protein] + H+ + NADPH ⇌ (R)-3-Hydroxydodecanoyl-[acyl-carrier protein] + NADP+  (cytosol)
   Genes: WP_013899802.1 or WP_013901133.1 or WP_013901423.1 or WP_013902186.1 or WP_013903158.1

18. 3-hydroxyacyl-[acyl-carrier-protein] dehydratase (n-C12:0), EC 4.2.1.59
   (R)-3-Hydroxydodecanoyl-[acyl-carrier protein] → H2O + Trans-Dodec-2-enoyl-[acyl-carrier protein]  (cytosol)
   Genes: WP_041675232.1

19. Enoyl-[acyl-carrier-protein] reductase (NADH) (n-C12:0), EC 2.3.1.-
   H+ + NADH + Trans-Dodec-2-enoyl-[acyl-carrier protein] → Dodecanoyl-ACP (n-C12:0ACP) + NAD+  (cytosol)
   Genes: WP_041675316.1

20. 3-oxoacyl-[acyl-carrier-protein] synthase (n-C14:0), EC 2.3.1.86
   Dodecanoyl-ACP (n-C12:0ACP) + H+ + Malonyl-[acyl-carrier protein] → 3-Oxotetradecanoyl-[acyl-carrier protein] + Acyl carrier protein + CO2  (cytosol)
   Genes: WP_013902184.1 or WP_013902188.1 or WP_081466191.1

21. 3-oxoacyl-[acyl-carrier-protein] reductase (n-C14:0), EC 2.3.1.86
   3-Oxotetradecanoyl-[acyl-carrier protein] + H+ + NADPH ⇌ (R)-3-Hydroxytetradecanoyl-[acyl-carrier protein] + NADP+  (cytosol)
   Genes: WP_013899802.1 or WP_013901133.1 or WP_013901423.1 or WP_013902186.1 or WP_013903158.1

22. 3-hydroxyacyl-[acyl-carrier-protein] dehydratase (n-C14:0), EC 4.2.1.59
   (R)-3-Hydroxytetradecanoyl-[acyl-carrier protein] → H2O + Trans-Tetradec-2-enoyl-[acyl-carrier protein]  (cytosol)
   Genes: WP_041675232.1

23. Enoyl-[acyl-carrier-protein] reductase (NADH) (n-C14:0), EC 2.3.1.-
   H+ + NADH + Trans-Tetradec-2-enoyl-[acyl-carrier protein] → Myristoyl-ACP (n-C14:0ACP) + NAD+  (cytosol)
   Genes: WP_041675316.1

24. 3-oxoacyl-[acyl-carrier-protein] synthase (n-C16:0), EC 2.3.1.86
   H+ + Malonyl-[acyl-carrier protein] + Myristoyl-ACP (n-C14:0ACP) → 3-Oxohexadecanoyl-[acyl-carrier protein] + Acyl carrier protein + CO2  (cytosol)
   Genes: WP_013902184.1 or WP_013902188.1 or WP_081466191.1

25. 3-oxoacyl-[acyl-carrier-protein] reductase (n-C16:0), EC 2.3.1.86
   3-Oxohexadecanoyl-[acyl-carrier protein] + H+ + NADPH ⇌ R-3-hydroxypalmitoyl-[acyl-carrier protein] + NADP+  (cytosol)
   Genes: WP_013899802.1 or WP_013901133.1 or WP_013901423.1 or WP_013902186.1 or WP_013903158.1

26. 3-hydroxyacyl-[acyl-carrier-protein] dehydratase (n-C16:0), EC 4.2.1.59
   R-3-hydroxypalmitoyl-[acyl-carrier protein] → H2O + Trans-Hexadec-2-enoyl-[acyl-carrier protein]  (cytosol)
   Genes: WP_041675232.1

27. Enoyl-[acyl-carrier-protein] reductase (NADH) (n-C16:0), EC 1.3.1.9
   H+ + NADH + Trans-Hexadec-2-enoyl-[acyl-carrier protein] → NAD+ + Palmitoyl-ACP (n-C16:0ACP)  (cytosol)
   Genes: WP_041675316.1

28. 3-oxoacyl-[acyl-carrier-protein] synthase (n-C18:0), EC 2.3.1.41
   H+ + Malonyl-[acyl-carrier protein] + Palmitoyl-ACP (n-C16:0ACP) → 3-Oxooctadecanoyl-[acyl-carrier protein] + Acyl carrier protein + CO2  (cytosol)
   Genes: WP_013902184.1 or WP_013902188.1 or WP_081466191.1

29. 3-oxoacyl-[acyl-carrier-protein] reductase (n-C18:0), EC 1.1.1.100
   3-Oxooctadecanoyl-[acyl-carrier protein] + H+ + NADPH ⇌ (R)-3-Hydroxyoctadecanoyl-[acyl-carrier protein] + NADP+  (cytosol)
   Genes: WP_013899802.1 or WP_013901133.1 or WP_013901423.1 or WP_013902186.1 or WP_013903158.1

30. 3-hydroxyacyl-[acyl-carrier-protein] dehydratase (n-C18:0), EC 4.2.1.61
   (R)-3-Hydroxyoctadecanoyl-[acyl-carrier protein] → H2O + Trans-octadec-2-enoyl-[acyl-carrier protein]  (cytosol)
   Genes: WP_041675232.1

31. Enoyl-[acyl-carrier-protein] reductase (NADH) (n-C18:0), EC 1.3.1.9
   H+ + NADH + Trans-octadec-2-enoyl-[acyl-carrier protein] → NAD+ + Octadecanoyl-ACP (n-C18:0ACP)  (cytosol)
   Genes: WP_041675316.1

32. Enoyl-[acyl-carrier-protein] reductase (NADPH) (n-C18:0), EC 1.3.1.10
   H+ + NADPH + Trans-octadec-2-enoyl-[acyl-carrier protein] → NADP+ + Octadecanoyl-ACP (n-C18:0ACP)  (cytosol)
   Genes: WP_041675316.1

33. Acyl-[acyl-carrier-protein] synthetase (n-C14:0), EC 6.2.1.20
   Acyl carrier protein + ATP + Tetradecanoate (n-C14:0) → AMP + Myristoyl-ACP (n-C14:0ACP) + Diphosphate  (cytosol)
   Genes: WP_013902978.1

34. Acyl-[acyl-carrier-protein] synthetase  (n-C14:1), EC 6.2.1.20
   Acyl carrier protein + ATP + Tetradecenoate (n-C14:1) → AMP + Diphosphate + Cis-tetradec-7-enoyl-[acyl-carrier protein] (n-C14:1)  (cytosol)
   Genes: WP_013902978.1

35. 3-oxoacyl-[acyl-carrier-protein] synthase (n-C16:1), EC 2.3.1.41
   H+ + Malonyl-[acyl-carrier protein] + Cis-tetradec-7-enoyl-[acyl-carrier protein] (n-C14:1) → 3-oxo-cis-palm-9-eoyl-[acyl-carrier protein] + Acyl carrier protein + CO2  (cytosol)
   Genes: WP_013902184.1 or WP_013902188.1 or WP_081466191.1

36. 3-oxoacyl-[acyl-carrier-protein] reductase (n-C16:1), EC 1.1.1.100
   3-oxo-cis-palm-9-eoyl-[acyl-carrier protein] + H+ + NADPH → (R)-3-hydroxy-cis-palm-9-eoyl-[acyl-carrier protein] + NADP+  (cytosol)
   Genes: WP_013899802.1 or WP_013901133.1 or WP_013901423.1 or WP_013902186.1 or WP_013903158.1

37. 3-hydroxyacyl-[acyl-carrier-protein] dehydratase (n-C16:1), EC 4.2.1.61
   (R)-3-hydroxy-cis-palm-9-eoyl-[acyl-carrier protein] → H2O + Trans-3-cis-9-palmitoleoyl-[acyl-carrier protein]  (cytosol)
   Genes: WP_041675232.1

38. Enoyl-[acyl-carrier-protein] reductase (NADH) (n-C16:1), EC 1.3.1.9
   H+ + NADH + Trans-3-cis-9-palmitoleoyl-[acyl-carrier protein] → Cis-hexadec-9-enoyl-[acyl-carrier protein] (n-C16:1) + NAD+  (cytosol)
   Genes: WP_041675316.1

39. 3-oxoacyl-[acyl-carrier-protein] synthase (n-C18:1), EC 2.3.1.179
   H+ + Cis-hexadec-9-enoyl-[acyl-carrier protein] (n-C16:1) + Malonyl-[acyl-carrier protein] → 3-oxo-cis-vacc-11-enoyl-[acyl-carrier protein] + Acyl carrier protein + CO2  (cytosol)
   Genes: WP_013902184.1 or WP_013902188.1 or WP_081466191.1

40. 3-oxoacyl-[acyl-carrier-protein] reductase (n-C18:1), EC 1.1.1.100
   3-oxo-cis-vacc-11-enoyl-[acyl-carrier protein] + H+ + NADPH → (R)-3-hydroxy-cis-vacc-11-enoyl-[acyl-carrier protein] + NADP+  (cytosol)
   Genes: WP_013899802.1 or WP_013901133.1 or WP_013901423.1 or WP_013902186.1 or WP_013903158.1

41. 3-hydroxyacyl-[acyl-carrier-protein] dehydratase (n-C18:1), EC 4.2.1.61
   (R)-3-hydroxy-cis-vacc-11-enoyl-[acyl-carrier protein] → H2O + Trans-3-cis-11-vacceoyl-[acyl-carrier protein]  (cytosol)
   Genes: WP_041675232.1

42. Enoyl-[acyl-carrier-protein] reductase (NADH) (n-C18:1), EC 1.3.1.9
   H+ + NADH + Trans-3-cis-11-vacceoyl-[acyl-carrier protein] → NAD+ + Cis-octadec-11-enoyl-[acyl-carrier protein] (n-C18:1)  (cytosol)
   Genes: WP_041675316.1

43. Enoyl-[acyl-carrier-protein] reductase (NADPH) (n-C18:1), EC 1.3.1.10
   H+ + NADPH + Trans-3-cis-11-vacceoyl-[acyl-carrier protein] → NADP+ + Cis-octadec-11-enoyl-[acyl-carrier protein] (n-C18:1)  (cytosol)
   Genes: WP_041675316.1

44. Acyl-[acyl-carrier-protein] synthetase  (n-C16:0), EC 6.2.1.20
   Acyl carrier protein + ATP + Hexadecanoate (n-C16:0) → AMP + Palmitoyl-ACP (n-C16:0ACP) + Diphosphate  (cytosol)
   Genes: WP_013902978.1

45. Acyl-[acyl-carrier-protein] synthetase  (n-C16:1)
   Acyl carrier protein + ATP + Hexadecenoate (n-C16:1) → AMP + Cis-hexadec-9-enoyl-[acyl-carrier protein] (n-C16:1) + Diphosphate  (cytosol)
   Genes: WP_013902978.1

46. Acyl-[acyl-carrier-protein] synthetase  (n-C18:1)
   Acyl carrier protein + ATP + Octadecenoate (n-C18:1) → AMP + Cis-octadec-11-enoyl-[acyl-carrier protein] (n-C18:1) + Diphosphate  (cytosol)
   Genes: WP_013902978.1

47. Acyl-[acyl-carrier-protein] synthetase  (n-C18:0), EC 6.2.1.20
   Acyl carrier protein + ATP + Octadecanoate (n-C18:0) → AMP + Octadecanoyl-ACP (n-C18:0ACP) + Diphosphate  (cytosol)
   Genes: WP_013902978.1

48. Acyl-[acyl-carrier-protein] synthetase  (n-C12:0), EC 6.2.1.
   Acyl carrier protein + ATP + Dodecanoate (n-C12:0) → AMP + Dodecanoyl-ACP (n-C12:0ACP) + Diphosphate  (cytosol)
   Genes: WP_013902978.1

49. Acyl-[acyl-carrier-protein] synthetase  (n-C10:0), EC 6.2.1.20
   Acyl carrier protein + ATP + Decanoate (n-C10:0) → AMP + Decanoyl-ACP (n-C10:0ACP) + Diphosphate  (cytosol)
   Genes: WP_013902978.1

50. Acyl-[acyl-carrier-protein] synthetase  (n-C8:0), EC 6.2.1.
   Acyl carrier protein + ATP + Octanoate (n-C8:0) → AMP + Octanoyl-ACP (n-C8:0ACP) + Diphosphate  (cytosol)
   Genes: WP_013902978.1

51. Fatty-acyl-ACP hydrolase, EC 3.1.2.21
   H2O + Octanoyl-ACP (n-C8:0ACP) → Acyl carrier protein + H+ + Octanoate (n-C8:0)  (cytosol)

52. Enoyl-[acyl-carrier-protein] reductase (NADPH) (n-C16:1), EC 1.3.1.10
   H+ + NADPH + Trans-3-cis-9-palmitoleoyl-[acyl-carrier protein] → Cis-hexadec-9-enoyl-[acyl-carrier protein] (n-C16:1) + NADP+  (cytosol)
   Genes: WP_041675316.1

53. Enoyl-[acyl-carrier-protein] reductase (NADPH) (n-C16:0), EC 1.3.1.10
   H+ + NADPH + Trans-Hexadec-2-enoyl-[acyl-carrier protein] → NADP+ + Palmitoyl-ACP (n-C16:0ACP)  (cytosol)
   Genes: WP_041675316.1

54. Enoyl-[acyl-carrier-protein] reductase (NADPH) (n-C14:0), EC 2.3.1.86
   H+ + NADPH + Trans-Tetradec-2-enoyl-[acyl-carrier protein] → Myristoyl-ACP (n-C14:0ACP) + NADP+  (cytosol)
   Genes: WP_041675316.1

55. Enoyl-[acyl-carrier-protein] reductase (NADPH) (n-C12:0), EC 2.3.1.86
   H+ + NADPH + Trans-Dodec-2-enoyl-[acyl-carrier protein] → Dodecanoyl-ACP (n-C12:0ACP) + NADP+  (cytosol)
   Genes: WP_041675316.1

56. Enoyl-[acyl-carrier-protein] reductase (NADPH) (n-C10:0), EC 2.3.1.86
   H+ + NADPH + Trans-Dec-2-enoyl-[acyl-carrier protein] → Decanoyl-ACP (n-C10:0ACP) + NADP+  (cytosol)
   Genes: WP_041675316.1

57. Trans-2-decenoyl-ACP isomerase
   Trans-Dec-2-enoyl-[acyl-carrier protein] ⇌ Cis-dec-3-enoyl-[acyl-carrier protein] (n-C10:1)  (cytosol)

58. 3-oxoacyl-[acyl-carrier-protein] synthase (n-C12:1), EC 2.3.1.41
   Cis-dec-3-enoyl-[acyl-carrier protein] (n-C10:1) + H+ + Malonyl-[acyl-carrier protein] → 3-oxo-cis-dodec-5-enoyl-[acyl-carrier protein] + Acyl carrier protein + CO2  (cytosol)
   Genes: WP_013902184.1 or WP_013902188.1 or WP_081466191.1

59. 3-oxoacyl-[acyl-carrier-protein] reductase (n-C12:1), EC 1.1.1.100
   3-oxo-cis-dodec-5-enoyl-[acyl-carrier protein] + H+ + NADPH → (R)-3-hydroxy-cis-dodec-5-enoyl-[acyl-carrier protein] + NADP+  (cytosol)
   Genes: WP_013899802.1 or WP_013901133.1 or WP_013901423.1 or WP_013902186.1 or WP_013903158.1

60. 3-hydroxyacyl-[acyl-carrier-protein] dehydratase (n-C12:1), EC 4.2.1.61
   (R)-3-hydroxy-cis-dodec-5-enoyl-[acyl-carrier protein] → H2O + Trans-3-cis-5-dodecenoyl-[acyl-carrier protein]  (cytosol)
   Genes: WP_041675232.1

61. Enoyl-[acyl-carrier-protein] reductase (NADH) (n-C12:1), EC 1.3.1.9
   H+ + NADH + Trans-3-cis-5-dodecenoyl-[acyl-carrier protein] → Cis-dodec-5-enoyl-[acyl-carrier protein] (n-C12:1) + NAD+  (cytosol)
   Genes: WP_041675316.1

62. 3-oxoacyl-[acyl-carrier-protein] synthase (n-C14:1), EC 2.3.1.41
   Cis-dodec-5-enoyl-[acyl-carrier protein] (n-C12:1) + H+ + Malonyl-[acyl-carrier protein] → 3-oxo-cis-myristol-7-eoyl-[acyl-carrier protein] + Acyl carrier protein + CO2  (cytosol)
   Genes: WP_013902184.1 or WP_013902188.1 or WP_081466191.1

63. 3-oxoacyl-[acyl-carrier-protein] reductase (n-C14:1), EC 1.1.1.100
   3-oxo-cis-myristol-7-eoyl-[acyl-carrier protein] + H+ + NADPH → (R)-3-hydroxy-cis-myristol-7-eoyl-[acyl-carrier protein] + NADP+  (cytosol)
   Genes: WP_013899802.1 or WP_013901133.1 or WP_013901423.1 or WP_013902186.1 or WP_013903158.1

64. 3-hydroxyacyl-[acyl-carrier-protein] dehydratase (n-C14:1), EC 4.2.1.61
   (R)-3-hydroxy-cis-myristol-7-eoyl-[acyl-carrier protein] → H2O + Trans-3-cis-7-myristoleoyl-[acyl-carrier protein]  (cytosol)
   Genes: WP_041675232.1

65. Enoyl-[acyl-carrier-protein] reductase (NADH) (n-C14:1), EC 1.3.1.9
   H+ + NADH + Trans-3-cis-7-myristoleoyl-[acyl-carrier protein] → NAD+ + Cis-tetradec-7-enoyl-[acyl-carrier protein] (n-C14:1)  (cytosol)
   Genes: WP_041675316.1

66. Enoyl-[acyl-carrier-protein] reductase (NADPH) (n-C14:1), EC 1.3.1.10
   H+ + NADPH + Trans-3-cis-7-myristoleoyl-[acyl-carrier protein] → NADP+ + Cis-tetradec-7-enoyl-[acyl-carrier protein] (n-C14:1)  (cytosol)
   Genes: WP_041675316.1

67. Enoyl-[acyl-carrier-protein] reductase (NADPH) (n-C12:1), EC 1.3.1.10
   H+ + NADPH + Trans-3-cis-5-dodecenoyl-[acyl-carrier protein] → Cis-dodec-5-enoyl-[acyl-carrier protein] (n-C12:1) + NADP+  (cytosol)
   Genes: WP_041675316.1

68. Enoyl-[acyl-carrier-protein] reductase (NADPH) (n-C8:0), EC 2.3.1.86
   H+ + NADPH + Trans-Oct-2-enoyl-[acyl-carrier protein] → NADP+ + Octanoyl-ACP (n-C8:0ACP)  (cytosol)
   Genes: WP_041675316.1

69. Enoyl-[acyl-carrier-protein] reductase (NADPH) (n-C6:0), EC 2.3.1.86
   H+ + NADPH + Trans-Hex-2-enoyl-[acyl-carrier protein] → Hexanoyl-ACP (n-C6:0ACP) + NADP+  (cytosol)
   Genes: WP_041675316.1

70. Enoyl-[acyl-carrier-protein] reductase (NADPH) (n-C4:0), EC 2.3.1.86
   But-2-enoyl-[acyl-carrier protein] + H+ + NADPH → Butyryl-ACP (n-C4:0ACP) + NADP+  (cytosol)
   Genes: WP_041675316.1

71. D-alanine-D-alanine ligase (reversible), EC 6.3.2.4
   2 D-Alanine + ATP ⇌ ADP + D-Alanyl-D-alanine + H+ + Phosphate  (cytosol)
   Genes: WP_013900289.1

72. UDP-N-acetylmuramoyl-L-alanyl-D-glutamyl-meso-2,6-diaminopimeloyl-D-alanyl-D-alanine synthetase, EC 6.3.2.10
   D-Alanyl-D-alanine + ATP + UDP-N-acetylmuramoyl-L-alanyl-D-gamma-glutamyl-meso-2,6-diaminopimelate → ADP + H+ + Phosphate + UDP-N-acetylmuramoyl-L-alanyl-D-glutamyl-meso-2,6-diaminopimeloyl-D-alanyl-D-alanine  (cytosol)

73. Phospho-N-acetylmuramoyl-pentapeptide-transferase (meso-2,6-diaminopimelate), EC 2.7.8.13
   Undecaprenyl phosphate + UDP-N-acetylmuramoyl-L-alanyl-D-glutamyl-meso-2,6-diaminopimeloyl-D-alanyl-D-alanine → Undecaprenyl-diphospho-N-acetylmuramoyl-L-alanyl-D-glutamyl-meso-2,6-diaminopimeloyl-D-alanyl-D-alanine + UMP  (cytosol)
   Genes: WP_041675059.1

74. UDP-N-acetylglucosamine-N-acetylmuramyl-(pentapeptide)pyrophosphoryl-undecaprenol N-acetylglucosamine transferase, EC 2.4.1.227
   UDP-N-acetyl-D-glucosamine + Undecaprenyl-diphospho-N-acetylmuramoyl-L-alanyl-D-glutamyl-meso-2,6-diaminopimeloyl-D-alanyl-D-alanine → H+ + Undecaprenyl-diphospho-N-acetylmuramoyl-(N-acetylglucosamine)-L-ala-D-glu-meso-2,6-diaminopimeloyl-D-ala-D-ala + UDP  (cytosol)
   Genes: WP_013900287.1

75. Ethanolamine ammonia-lyase, EC 4.3.1.7
   Ethanolamine → Acetaldehyde + Ammonium  (cytosol)

76. Fatty-acid-CoA ligase (decanoate transport via vectoral Co-A coupling)
   ATP [cytosol] + CoA [cytosol] + Decanoate (n-C10:0) [periplasm] + H+ [periplasm] → AMP [cytosol] + Decanoyl-CoA (n-C10:0CoA) [cytosol] + H+ [cytosol] + Diphosphate [cytosol]
   Genes: WP_013899510.1 or WP_013899854.1 or WP_013901337.1

77. Fatty-acid-CoA thioesterase (decanoate), EC 3.1.2.2
   Decanoyl-CoA (n-C10:0CoA) + H2O → CoA + Decanoate (n-C10:0) + H+  (cytosol)

78. Fatty-acid-CoA ligase (dodecanoate transport via vectoral Co-A coupling)
   ATP [cytosol] + CoA [cytosol] + Dodecanoate (n-C12:0) [periplasm] + H+ [periplasm] → AMP [cytosol] + Dodecanoyl-CoA (n-C12:0CoA) [cytosol] + H+ [cytosol] + Diphosphate [cytosol]
   Genes: WP_013899510.1 or WP_013899854.1 or WP_013901337.1

79. Fatty-acid-CoA ligase (tetradecanoate transport via vectoral Co-A coupling)
   ATP [cytosol] + CoA [cytosol] + H+ [periplasm] + Tetradecanoate (n-C14:0) [periplasm] → AMP [cytosol] + H+ [cytosol] + Diphosphate [cytosol] + Tetradecanoyl-CoA (n-C14:0CoA) [cytosol]
   Genes: WP_013899510.1 or WP_013899854.1 or WP_013901337.1

80. Fatty-acid-CoA thioesterase (tetradecanoate), EC 3.1.2.2
   H2O + Tetradecanoyl-CoA (n-C14:0CoA) → CoA + H+ + Tetradecanoate (n-C14:0)  (cytosol)
   Genes: WP_013901862.1

81. Fatty-acid-CoA ligase (tetradecenoate transport via vectoral Co-A coupling)
   ATP [cytosol] + CoA [cytosol] + H+ [periplasm] + Tetradecenoate (n-C14:1) [periplasm] → AMP [cytosol] + H+ [cytosol] + Diphosphate [cytosol] + Tetradecenoyl-CoA (n-C14:1CoA) [cytosol]
   Genes: WP_013899510.1 or WP_013901337.1

82. Fatty-acid-CoA ligase (hexadecanoate transport via vectoral Co-A coupling)
   ATP [cytosol] + CoA [cytosol] + H+ [periplasm] + Hexadecanoate (n-C16:0) [periplasm] → AMP [cytosol] + H+ [cytosol] + Palmitoyl-CoA (n-C16:0CoA) [cytosol] + Diphosphate [cytosol]
   Genes: WP_013899510.1 or WP_013899854.1 or WP_013901337.1

83. Fatty-acid-CoA thioesterase (hexadecanoate), EC 3.1.2.22
   H2O + Palmitoyl-CoA (n-C16:0CoA) → CoA + H+ + Hexadecanoate (n-C16:0)  (cytosol)
   Genes: WP_013901862.1

84. Fatty-acid-CoA ligase (hexadecenoate transport via vectoral Co-A coupling)
   ATP [cytosol] + CoA [cytosol] + H+ [periplasm] + Hexadecenoate (n-C16:1) [periplasm] → AMP [cytosol] + H+ [cytosol] + Hexadecenoyl-CoA (n-C16:1CoA) [cytosol] + Diphosphate [cytosol]
   Genes: WP_013899510.1 or WP_013901337.1

85. Fatty-acid-CoA thioesterase (hexadecenoate)
   H2O + Hexadecenoyl-CoA (n-C16:1CoA) → CoA + H+ + Hexadecenoate (n-C16:1)  (cytosol)
   Genes: WP_013901862.1

86. Fatty-acid-CoA ligase (octadecanoate transport via vectoral Co-A coupling)
   ATP [cytosol] + CoA [cytosol] + H+ [periplasm] + Octadecanoate (n-C18:0) [periplasm] → AMP [cytosol] + H+ [cytosol] + Diphosphate [cytosol] + Stearoyl-CoA (n-C18:0CoA) [cytosol]
   Genes: WP_013899510.1 or WP_013901337.1

87. Fatty-acid-CoA thioesterase (octadecanoate), EC 3.1.2.2
   H2O + Stearoyl-CoA (n-C18:0CoA) → CoA + H+ + Octadecanoate (n-C18:0)  (cytosol)

88. Fatty-acid-CoA ligase (octadecenoate transport via vectoral Co-A coupling)
   ATP [cytosol] + CoA [cytosol] + H+ [periplasm] + Octadecenoate (n-C18:1) [periplasm] → AMP [cytosol] + H+ [cytosol] + Octadecenoyl-CoA (n-C18:1CoA) [cytosol] + Diphosphate [cytosol]
   Genes: WP_013899510.1 or WP_013901337.1

89. Fatty-acid-CoA thioesterase (octadecenoate)
   H2O + Octadecenoyl-CoA (n-C18:1CoA) → CoA + H+ + Octadecenoate (n-C18:1)  (cytosol)

90. Fatty-acid-CoA ligase (hexanoate transport via vectoral Co-A coupling)
   ATP [cytosol] + CoA [cytosol] + H+ [periplasm] + Hexanoate (n-C6:0) [periplasm] → AMP [cytosol] + H+ [cytosol] + Hexanoyl-CoA (n-C6:0CoA) [cytosol] + Diphosphate [cytosol]
   Genes: WP_013899510.1 or WP_013899854.1 or WP_013901337.1

91. Fatty-acid-CoA ligase (octanoate transport via vectoral Co-A coupling)
   ATP [cytosol] + CoA [cytosol] + H+ [periplasm] + Octanoate (n-C8:0) [periplasm] → AMP [cytosol] + H+ [cytosol] + Octanoyl-CoA (n-C8:0CoA) [cytosol] + Diphosphate [cytosol]
   Genes: WP_013899510.1 or WP_013899854.1 or WP_013901337.1

92. Glucosamine-1-phosphate N-acetyltransferase, EC 2.3.1.157
   Acetyl-CoA + D-Glucosamine 1-phosphate → N-Acetyl-D-glucosamine 1-phosphate + CoA + H+  (cytosol)
   Genes: WP_013900067.1

93. UDP-N-acetylglucosamine diphosphorylase, EC 2.7.7.23
   N-Acetyl-D-glucosamine 1-phosphate + H+ + UTP → Diphosphate + UDP-N-acetyl-D-glucosamine  (cytosol)
   Genes: WP_013900067.1

94. UDP-N-acetylglucosamine 1-carboxyvinyltransferase, EC 2.5.1.7
   Phosphoenolpyruvate + UDP-N-acetyl-D-glucosamine → Phosphate + UDP-N-acetyl-3-O-(1-carboxyvinyl)-D-glucosamine  (cytosol)
   Genes: WP_013900135.1

95. UDP-N-acetylenolpyruvoylglucosamine reductase, EC 1.3.1.98
   H+ + NADPH + UDP-N-acetyl-3-O-(1-carboxyvinyl)-D-glucosamine → NADP+ + UDP-N-acetylmuramate  (cytosol)
   Genes: WP_013900376.1

96. UDP-N-acetylmuramoyl-L-alanine synthetase, EC 6.3.2.8
   L-Alanine + ATP + UDP-N-acetylmuramate → ADP + H+ + Phosphate + UDP-N-acetylmuramoyl-L-alanine  (cytosol)
   Genes: WP_013900288.1

97. UDP-N-acetylmuramoyl-L-alanyl-D-glutamate synthetase, EC 6.3.2.9
   ATP + D-Glutamate + UDP-N-acetylmuramoyl-L-alanine → ADP + H+ + Phosphate + UDP-N-acetylmuramoyl-L-alanyl-D-glutamate  (cytosol)
   Genes: WP_081466213.1

98. UDP-N-acetylmuramoyl-L-alanyl-D-glutamyl-meso-2,6-diaminopimelate synthetase, EC 6.3.2.13
   Meso-2,6-Diaminoheptanedioate + ATP + UDP-N-acetylmuramoyl-L-alanyl-D-glutamate → ADP + H+ + Phosphate + UDP-N-acetylmuramoyl-L-alanyl-D-gamma-glutamyl-meso-2,6-diaminopimelate  (cytosol)
   Genes: WP_013900282.1

99. Alpha-D-glucose cytidylyltransferase, EC 2.7.7.33
   CTP + D-Glucose 1-phosphate + H+ ⇌ Diphosphate + CDP-glucose  (cytosol)
   Genes: WP_041675513.1

100. CDP glucose 4 6 dehydratase, EC 4.2.1.45
   CDP-glucose → H2O + CDP-4-dehydro-6-deoxy-D-glucose  (cytosol)

101. CDP 4 dehydro 6 deoxyglucose reductase
   H+ + NADH + CDP-4-dehydro-6-deoxy-D-glucose → H2O + NAD+ + CDP-4-dehydro-3-6-dideoxy-D-glucose  (cytosol)

102. CDP abequose synthase
   H+ + NADH + CDP-4-dehydro-3-6-dideoxy-D-glucose → NAD+ + CDP-abequose  (cytosol)

103. Abequosyl transferase
   CDP-abequose + Undecaprenyl diphosphate galactose-rhamnose-mannose → CDP + H+ + Undecaprenyl diphosphate galactose-rhamnose-mannose-abequose  (cytosol)

104. O-antigen Acetyl-Transferase
   Acetyl-CoA + Undecaprenyl diphosphate galactose-rhamnose-mannose-abequose → CoA + Undecaprenyl diphosphate galactose-rhamnose-mannose-abequose-acetyl  (cytosol)

105. Glucose-1-phosphate thymidylyltransferase, EC 2.7.7.24
   DTTP + D-Glucose 1-phosphate + H+ → DTDPglucose + Diphosphate  (cytosol)
   Genes: WP_013900185.1 or WP_041675046.1 or WP_041675513.1

106. DTDPglucose 4,6-dehydratase, EC 4.2.1.46
   DTDPglucose → DTDP-4-dehydro-6-deoxy-D-glucose + H2O  (cytosol)
   Genes: WP_013900183.1 or WP_013900188.1 or WP_013900926.1

107. DTDP-4-dehydrorhamnose 3,5-epimerase, EC 5.1.3.13
   DTDP-4-dehydro-6-deoxy-D-glucose → DTDP-4-dehydro-6-deoxy-L-mannose  (cytosol)
   Genes: WP_013900186.1 or WP_013901814.1

108. DTDP-4-dehydrorhamnose reductase, EC 1.1.1.133
   DTDP-4-dehydro-6-deoxy-L-mannose + H+ + NADPH → DTDP-L-rhamnose + NADP+  (cytosol)
   Genes: WP_013899814.1 or WP_013900184.1

109. Rhamnosyl transferase
   DTDP-L-rhamnose + Undecaprenyl diphosphate galactose → DTDP + H+ + Undecaprenyl diphosphate galactose-rhamnose  (cytosol)

110. Mannosyl transferase
   GDP-D-mannose + Undecaprenyl diphosphate galactose-rhamnose → GDP + H+ + Undecaprenyl diphosphate galactose-rhamnose-mannose  (cytosol)

111. UTP-glucose-1-phosphate uridylyltransferase (irreversible), EC 2.7.7.9
   D-Glucose 1-phosphate + H+ + UTP → Diphosphate + UDPglucose  (cytosol)
   Genes: WP_041675669.1

112. UDPglucose 6-dehydrogenase, EC 1.1.1.22
   H2O + 2 NAD+ + UDPglucose → 3 H+ + 2 NADH + UDP-D-glucuronate  (cytosol)
   Genes: WP_013900935.1

113. Glutamine-fructose-6-phosphate transaminase, EC 2.6.1.16
   D-Fructose 6-phosphate + L-Glutamine → D-Glucosamine 6-phosphate + L-Glutamate  (cytosol)
   Genes: WP_013900077.1 or WP_013902334.1

114. Phosphoglucosamine mutase, EC 5.4.2.10
   D-Glucosamine 1-phosphate ⇌ D-Glucosamine 6-phosphate  (cytosol)
   Genes: WP_013901097.1

115. Myo-inositol 1-phosphatase, EC 3.1.3.25
   H2O + 1D-myo-Inositol 1-phosphate → Myo-Inositol + Phosphate  (cytosol)
   Genes: WP_013902012.1

116. Phospholipase A (phosphatidylglycerol)
   H2O + 0.02 Phosphatidylglycerol (Ecoli) → H+ + 0.36 Hexadecanoate (n-C16:0) + 0.07 Hexadecenoate (n-C16:1) + 0.5 Octadecenoate (n-C18:1) + 0.02 Tetradecanoate (n-C14:0) + 0.05 Tetradecenoate (n-C14:1) + 0.02 Acyl-glycerophosphoglycerol (E.coli)  (cytosol)
   Genes: WP_081466187.1

117. Lysophospholipase L (acyl-glycerophosphoglycerol)
   H2O + 0.02 Acyl-glycerophosphoglycerol (E.coli) → Glycerophosphoglycerol + H+ + 0.36 Hexadecanoate (n-C16:0) + 0.07 Hexadecenoate (n-C16:1) + 0.5 Octadecenoate (n-C18:1) + 0.02 Tetradecanoate (n-C14:0) + 0.05 Tetradecenoate (n-C14:1)  (cytosol)
   Genes: WP_013901935.1

118. Phosphlipase A (phosphatidylethanolamine)
   H2O + 0.02 Phosphatidylethanolamine (ecoli) → H+ + 0.36 Hexadecanoate (n-C16:0) + 0.07 Hexadecenoate (n-C16:1) + 0.5 Octadecenoate (n-C18:1) + 0.02 Tetradecanoate (n-C14:0) + 0.05 Tetradecenoate (n-C14:1) + 0.02 Acyl-glycerophosphoethanolamine (E.coli)  (cytosol)
   Genes: WP_081466187.1

119. Lysophospholipase L (acyl-glycerophosphoethanolamine)
   H2O + 0.02 Acyl-glycerophosphoethanolamine (E.coli) → Sn-Glycero-3-phosphoethanolamine + H+ + 0.36 Hexadecanoate (n-C16:0) + 0.07 Hexadecenoate (n-C16:1) + 0.5 Octadecenoate (n-C18:1) + 0.02 Tetradecanoate (n-C14:0) + 0.05 Tetradecenoate (n-C14:1)  (cytosol)
   Genes: WP_013901935.1

120. Undecaprenyl-diphosphatase
   H2O + Undecaprenyl diphosphate → H+ + Phosphate + Undecaprenyl phosphate  (cytosol)
   Genes: WP_013900634.1 or WP_013902022.1

121. Undecaprenol-phosphate galactosephosphotransferase
   2 H+ + Undecaprenyl phosphate + UDPgalactose → UMP + Undecaprenyl diphosphate galactose  (cytosol)

122. Undecaprenyl phosphate 4-amino-4-deoxy L-arabinose synthase
   Undecaprenyl phosphate + Uridine 5''-diphospho-{beta}-4-deoxy-4-amino-L-arabinose → Undecaprenyl phosphate-4-amino-4-deoxy-L-arabinose + UDP  (cytosol)

123. Diacylglycerol kinase
   ATP + 0.02 1,2-Diacylglycerol (E.coli) → ADP + H+ + 0.02 Phosphatidate (E.coli)  (cytosol)
   Genes: WP_013901954.1

124. Phosphatidate phosphatase
   H2O + 0.02 Phosphatidate (E.coli) → Phosphate + 0.02 1,2-Diacylglycerol (E.coli)  (cytosol)

Subsystem: Cell Envelope Biosynthesis